Mismatch repair - Marinobacter sp. RI1
KEGG pathway mrx03430
Organism: Marinobacter sp. RI1 (Prokaryotes > Bacteria > other Gammaproteobacteria > Marinobacter)
The steps and any description are KEGG's general ones. This genome's genes are matched to them by orthology.
Only part of this genome's gene assignments is listed here.
Class: Genetic Information Processing > Replication and repair

DNA mismatch repair (MMR) is a highly conserved biological pathway that plays a key role in maintaining genomic stability. MMR corrects DNA mismatches generated during DNA replication, thereby preventing mutations from becoming permanent in dividing cells. MMR also suppresses homologous recombination and was recently shown to play a role in DNA damage signaling. Defects in MMR are associated with genome-wide instability, predisposition to certain types of cancer including HNPCC, resistance to certain chemotherapeutic agents, and abnormalities in meiosis and sterility in mammalian systems. The Escherichia coli MMR pathway has been extensively studied and is well characterized. In E. coli, the mismatch-activated MutS-MutL-ATP complex licenses MutH to incise the nearest unmethylated GATC sequence. UvrD and an exonuclease generate a gap. This gap is filled by pol III and DNA ligase. The GATC sites are then methylated by Dam. Several human MMR proteins have been identified based on their homology to E. coli MMR proteins. These include human homologs of MutS and MutL. Although E. coli MutS and MutL proteins are homodimers, human MutS and MutL homologs are heterodimers. The role of hemimethylated dGATC sites as a signal for strand discrimination is not conserved from E. coli to human. Human MMR is presumed to be nick-directed in vivo, and is thought to discriminate daughter and template strands using a strand-specific nick.

## Genes
* sbcB (MspRI1_17670): exodeoxyribonuclease I [K01141; EC 3.1.11.1]
* ligA (MspRI1_21270): DNA ligase (NAD+) [K01972; EC 6.5.1.2]
* dnaE (MspRI1_18960): DNA polymerase III subunit alpha [K02337; EC 2.7.7.7]
* dnaN (MspRI1_04960): DNA polymerase III subunit beta [K02338; EC 2.7.7.7]
* holA (MspRI1_15990): DNA polymerase III subunit delta [K02340; EC 2.7.7.7]
* dnaX (MspRI1_24200): DNA polymerase III subunit gamma/tau [K02343; EC 2.7.7.7]
* mutS (MspRI1_28800): DNA mismatch repair protein MutS [K03555]
* mutL (MspRI1_15740): DNA mismatch repair protein MutL [K03572]
* xseA (MspRI1_25100): exodeoxyribonuclease VII large subunit [K03601; EC 3.1.11.6]
* MspRI1_32350: exodeoxyribonuclease VII small subunit [K03602; EC 3.1.11.6]
* pcrA (MspRI1_07540): ATP-dependent DNA helicase UvrD/PcrA/SRS2 [K03657; EC 5.6.2.4]
* uvrD (MspRI1_07660): ATP-dependent DNA helicase UvrD/PcrA/SRS2 [K03657; EC 5.6.2.4]
* recJ (MspRI1_31040): single-stranded-DNA-specific exonuclease [K07462; EC 3.1.-.-]
